One subsystem of Stanieria-Cyanosphaera (paromita98/RECONSTRUCTION-OF-GENOME-SCALE-METABOLIC-MODEL), a genome-scale metabolic model of Stanieria cyanosphaera: 10 reactions and 2 genes.

- NADP + Dihydrophloroglucinol <=> H+ + NADPH + Phloroglucinol in the cytosol. dihydrophloroglucinol:NADP+ oxidoreductase (EC 1.3.1.57), no gene assigned. MetaNetX MNXR109470.
- H2O + Dihydrophloroglucinol => H+ + 3-Hydroxy-5-oxohexanoate in the cytosol. rxn07622 (EC 3.7.1.-), no gene assigned. MetaNetX MNXR111416.
- H+ + Acetyl-CoA + 3-Hydroxy-5-oxohexanoate <=> Acetate + 3-Hydroxy-5-oxohexanoyl-CoA in the cytosol. 3-hydroxy-5-oxohexanoyl-CoA:acetate CoA-transferase (EC 2.8.3.1, 2.8.3.8), encoded by NC_019748_1_4394552_4395364. KEGG R07832; MetaNetX MNXR111417.
- ATP + Acetate <=> ADP + Acetylphosphate in the cytosol. ATP:acetate phosphotransferase (EC 2.7.2.1), encoded by NC_019748_1_1037793_1036588. KEGG R00315; MetaNetX MNXR95269.
- Phosphate + Acetyl-CoA <=> CoA + Acetylphosphate in the cytosol. acetyl-CoA:phosphate acetyltransferase (EC 2.3.1.8), no gene assigned. KEGG R00230; MetaNetX MNXR103319.
- Acetate + Butyryl-CoA <=> Acetyl-CoA + Butyrate in the cytosol. Butanoyl-CoA:acetate CoA-transferase (EC 2.8.3.1, 2.8.3.8), encoded by NC_019748_1_4394552_4395364. KEGG R01179; MetaNetX MNXR106854.
- Acetate + Acetoacetyl-CoA <=> Acetyl-CoA + Acetoacetate in the cytosol. Acetoacetyl-CoA:acetate CoA-transferase (EC 2.8.3.1, 2.8.3.8), encoded by NC_019748_1_4394552_4395364. KEGG R01359; MetaNetX MNXR95193.
- CoA + 3-Hydroxy-5-oxohexanoyl-CoA <=> H+ + Acetyl-CoA + (S)-3-Hydroxybutyryl-CoA in the cytosol. rxn07624 (EC 2.3.1.-), no gene assigned. KEGG R07833; MetaNetX MNXR111418.
- Acetyl-CoA + Hexanoate <=> Acetate + Hexanoyl-CoA in the cytosol. Acetyl-CoA:hexanoate-CoA transferase (EC 2.8.3.1, 2.8.3.8), encoded by NC_019748_1_4394552_4395364.
- Acetate + Acyl-CoA => H+ + Acetyl-CoA + Alkanate in the cytosol. Acyl-CoA:acetate CoA-transferase (EC 2.8.3.1, 2.8.3.8), encoded by NC_019748_1_4394552_4395364. KEGG R00393; MetaNetX MNXR106511.

Subsystem: gallate degradation III (anaerobic)